modelSCE_Humantransferin (edkerk/pcSecYeastSpecies): Transport (part 47 of 50)
Organism: Saccharomyces cerevisiae S288C
9745 reactions and 290 genes.
The model file names no subsystems; reactions are grouped by the subsystem or pathway that their identifiers have in BiGG, VMH, KEGG or MetaCyc, so a group may be only a fragment of its pathway.

reaction | equation | compartment | EC | gene rule | PMID
YER127W_importing_n: Importing YER127W into n | YER127W_peptide [cytoplasm] => YER127W_peptide [nucleus] | several | - | - | -
YER127W_subunit_export_n: export YER127W subunit from n | YER127W_subunit [nucleus] => YER127W_subunit [cytoplasm] | several | - | - | -
YFL002C_importing_n: Importing YFL002C into n | YFL002C_peptide [cytoplasm] => YFL002C_peptide [nucleus] | several | - | - | -
YFL002C_subunit_export_n: export YFL002C subunit from n | YFL002C_subunit [nucleus] => YFL002C_subunit [cytoplasm] | several | - | - | -
YFR001W_importing_n: Importing YFR001W into n | YFR001W_peptide [cytoplasm] => YFR001W_peptide [nucleus] | several | - | - | -
YFR001W_subunit_export_n: export YFR001W subunit from n | YFR001W_subunit [nucleus] => YFR001W_subunit [cytoplasm] | several | - | - | -
YGL029W_importing_n: Importing YGL029W into n | YGL029W_peptide [cytoplasm] => YGL029W_peptide [nucleus] | several | - | - | -
YGL029W_subunit_export_n: export YGL029W subunit from n | YGL029W_subunit [nucleus] => YGL029W_subunit [cytoplasm] | several | - | - | -
YGL078C_importing_n: Importing YGL078C into n | YGL078C_peptide [cytoplasm] => YGL078C_peptide [nucleus] | several | - | - | -
YGL078C_subunit_export_n: export YGL078C subunit from n | YGL078C_subunit [nucleus] => YGL078C_subunit [cytoplasm] | several | - | - | -
YGL111W_importing_n: Importing YGL111W into n | YGL111W_peptide [cytoplasm] => YGL111W_peptide [nucleus] | several | - | - | -
YGL111W_subunit_export_n: export YGL111W subunit from n | YGL111W_subunit [nucleus] => YGL111W_subunit [cytoplasm] | several | - | - | -
YGL120C_importing_n: Importing YGL120C into n | YGL120C_peptide [cytoplasm] => YGL120C_peptide [nucleus] | several | - | - | -
YGL120C_subunit_export_n: export YGL120C subunit from n | YGL120C_subunit [nucleus] => YGL120C_subunit [cytoplasm] | several | - | - | -
YGL171W_importing_n: Importing YGL171W into n | YGL171W_peptide [cytoplasm] => YGL171W_peptide [nucleus] | several | - | - | -
YGL171W_subunit_export_n: export YGL171W subunit from n | YGL171W_subunit [nucleus] => YGL171W_subunit [cytoplasm] | several | - | - | -
YGL246C_importing_n: Importing YGL246C into n | YGL246C_peptide [cytoplasm] => YGL246C_peptide [nucleus] | several | - | - | -
YGL246C_subunit_export_n: export YGL246C subunit from n | YGL246C_subunit [nucleus] => YGL246C_subunit [cytoplasm] | several | - | - | -
YGR081C_importing_n: Importing YGR081C into n | YGR081C_peptide [cytoplasm] => YGR081C_peptide [nucleus] | several | - | - | -
YGR081C_subunit_export_n: export YGR081C subunit from n | YGR081C_subunit [nucleus] => YGR081C_subunit [cytoplasm] | several | - | - | -
YGR090W_importing_n: Importing YGR090W into n | YGR090W_peptide [cytoplasm] => YGR090W_peptide [nucleus] | several | - | - | -
YGR090W_subunit_export_n: export YGR090W subunit from n | YGR090W_subunit [nucleus] => YGR090W_subunit [cytoplasm] | several | - | - | -
YGR103W_importing_n: Importing YGR103W into n | YGR103W_peptide [cytoplasm] => YGR103W_peptide [nucleus] | several | - | - | -
YGR103W_subunit_export_n: export YGR103W subunit from n | YGR103W_subunit [nucleus] => YGR103W_subunit [cytoplasm] | several | - | - | -
YGR128C_importing_n: Importing YGR128C into n | YGR128C_peptide [cytoplasm] => YGR128C_peptide [nucleus] | several | - | - | -
YGR128C_subunit_export_n: export YGR128C subunit from n | YGR128C_subunit [nucleus] => YGR128C_subunit [cytoplasm] | several | - | - | -
YGR159C_importing_n: Importing YGR159C into n | YGR159C_peptide [cytoplasm] => YGR159C_peptide [nucleus] | several | - | - | -
YGR159C_subunit_export_n: export YGR159C subunit from n | YGR159C_subunit [nucleus] => YGR159C_subunit [cytoplasm] | several | - | - | -
YGR245C_importing_n: Importing YGR245C into n | YGR245C_peptide [cytoplasm] => YGR245C_peptide [nucleus] | several | - | - | -
YGR245C_subunit_export_n: export YGR245C subunit from n | YGR245C_subunit [nucleus] => YGR245C_subunit [cytoplasm] | several | - | - | -
YGR251W_importing_n: Importing YGR251W into n | YGR251W_peptide [cytoplasm] => YGR251W_peptide [nucleus] | several | - | - | -
YGR251W_subunit_export_n: export YGR251W subunit from n | YGR251W_subunit [nucleus] => YGR251W_subunit [cytoplasm] | several | - | - | -
YGR276C_importing_n: Importing YGR276C into n | YGR276C_peptide [cytoplasm] => YGR276C_peptide [nucleus] | several | - | - | -
YGR276C_subunit_export_n: export YGR276C subunit from n | YGR276C_subunit [nucleus] => YGR276C_subunit [cytoplasm] | several | - | - | -
YGR280C_importing_n: Importing YGR280C into n | YGR280C_peptide [cytoplasm] => YGR280C_peptide [nucleus] | several | - | - | -
YGR280C_subunit_export_n: export YGR280C subunit from n | YGR280C_subunit [nucleus] => YGR280C_subunit [cytoplasm] | several | - | - | -
YHR052W_importing_n: Importing YHR052W into n | YHR052W_peptide [cytoplasm] => YHR052W_peptide [nucleus] | several | - | - | -
YHR052W_subunit_export_n: export YHR052W subunit from n | YHR052W_subunit [nucleus] => YHR052W_subunit [cytoplasm] | several | - | - | -
YHR065C_importing_n: Importing YHR065C into n | YHR065C_peptide [cytoplasm] => YHR065C_peptide [nucleus] | several | - | - | -
YHR065C_subunit_export_n: export YHR065C subunit from n | YHR065C_subunit [nucleus] => YHR065C_subunit [cytoplasm] | several | - | - | -
YHR066W_importing_n: Importing YHR066W into n | YHR066W_peptide [cytoplasm] => YHR066W_peptide [nucleus] | several | - | - | -
YHR066W_subunit_export_n: export YHR066W subunit from n | YHR066W_subunit [nucleus] => YHR066W_subunit [cytoplasm] | several | - | - | -
YHR085W_importing_n: Importing YHR085W into n | YHR085W_peptide [cytoplasm] => YHR085W_peptide [nucleus] | several | - | - | -
YHR085W_subunit_export_n: export YHR085W subunit from n | YHR085W_subunit [nucleus] => YHR085W_subunit [cytoplasm] | several | - | - | -
YHR088W_importing_n: Importing YHR088W into n | YHR088W_peptide [cytoplasm] => YHR088W_peptide [nucleus] | several | - | - | -
YHR088W_subunit_export_n: export YHR088W subunit from n | YHR088W_subunit [nucleus] => YHR088W_subunit [cytoplasm] | several | - | - | -
YHR148W_importing_n: Importing YHR148W into n | YHR148W_peptide [cytoplasm] => YHR148W_peptide [nucleus] | several | - | - | -
YHR148W_subunit_export_n: export YHR148W subunit from n | YHR148W_subunit [nucleus] => YHR148W_subunit [cytoplasm] | several | - | - | -
YHR169W_importing_n: Importing YHR169W into n | YHR169W_peptide [cytoplasm] => YHR169W_peptide [nucleus] | several | - | - | -
YHR169W_subunit_export_n: export YHR169W subunit from n | YHR169W_subunit [nucleus] => YHR169W_subunit [cytoplasm] | several | - | - | -
YHR196W_importing_n: Importing YHR196W into n | YHR196W_peptide [cytoplasm] => YHR196W_peptide [nucleus] | several | - | - | -
YHR196W_subunit_export_n: export YHR196W subunit from n | YHR196W_subunit [nucleus] => YHR196W_subunit [cytoplasm] | several | - | - | -
YHR197W_importing_n: Importing YHR197W into n | YHR197W_peptide [cytoplasm] => YHR197W_peptide [nucleus] | several | - | - | -
YHR197W_subunit_export_n: export YHR197W subunit from n | YHR197W_subunit [nucleus] => YHR197W_subunit [cytoplasm] | several | - | - | -
YIL091C_importing_n: Importing YIL091C into n | YIL091C_peptide [cytoplasm] => YIL091C_peptide [nucleus] | several | - | - | -
YIL091C_subunit_export_n: export YIL091C subunit from n | YIL091C_subunit [nucleus] => YIL091C_subunit [cytoplasm] | several | - | - | -
YIL148W_importing_n: Importing YIL148W into n | YIL148W_peptide [cytoplasm] => YIL148W_peptide [nucleus] | several | - | - | -
YIL148W_subunit_export_n: export YIL148W subunit from n | YIL148W_subunit [nucleus] => YIL148W_subunit [cytoplasm] | several | - | - | -
YIR026C_importing_n: Importing YIR026C into n | YIR026C_peptide [cytoplasm] => YIR026C_peptide [nucleus] | several | - | - | -
YIR026C_subunit_export_n: export YIR026C subunit from n | YIR026C_subunit [nucleus] => YIR026C_subunit [cytoplasm] | several | - | - | -
YJL010C_importing_n: Importing YJL010C into n | YJL010C_peptide [cytoplasm] => YJL010C_peptide [nucleus] | several | - | - | -
YJL010C_subunit_export_n: export YJL010C subunit from n | YJL010C_subunit [nucleus] => YJL010C_subunit [cytoplasm] | several | - | - | -
YJL033W_importing_n: Importing YJL033W into n | YJL033W_peptide [cytoplasm] => YJL033W_peptide [nucleus] | several | - | - | -
YJL033W_subunit_export_n: export YJL033W subunit from n | YJL033W_subunit [nucleus] => YJL033W_subunit [cytoplasm] | several | - | - | -
YJL050W_importing_n: Importing YJL050W into n | YJL050W_peptide [cytoplasm] => YJL050W_peptide [nucleus] | several | - | - | -
YJL050W_subunit_export_n: export YJL050W subunit from n | YJL050W_subunit [nucleus] => YJL050W_subunit [cytoplasm] | several | - | - | -
YJL069C_importing_n: Importing YJL069C into n | YJL069C_peptide [cytoplasm] => YJL069C_peptide [nucleus] | several | - | - | -
YJL069C_subunit_export_n: export YJL069C subunit from n | YJL069C_subunit [nucleus] => YJL069C_subunit [cytoplasm] | several | - | - | -
YJL109C_importing_n: Importing YJL109C into n | YJL109C_peptide [cytoplasm] => YJL109C_peptide [nucleus] | several | - | - | -
YJL109C_subunit_export_n: export YJL109C subunit from n | YJL109C_subunit [nucleus] => YJL109C_subunit [cytoplasm] | several | - | - | -
YJR002W_importing_n: Importing YJR002W into n | YJR002W_peptide [cytoplasm] => YJR002W_peptide [nucleus] | several | - | - | -
YJR002W_subunit_export_n: export YJR002W subunit from n | YJR002W_subunit [nucleus] => YJR002W_subunit [cytoplasm] | several | - | - | -
YJR041C_importing_n: Importing YJR041C into n | YJR041C_peptide [cytoplasm] => YJR041C_peptide [nucleus] | several | - | - | -
YJR041C_subunit_export_n: export YJR041C subunit from n | YJR041C_subunit [nucleus] => YJR041C_subunit [cytoplasm] | several | - | - | -
YKL009W_importing_n: Importing YKL009W into n | YKL009W_peptide [cytoplasm] => YKL009W_peptide [nucleus] | several | - | - | -
YKL009W_subunit_export_n: export YKL009W subunit from n | YKL009W_subunit [nucleus] => YKL009W_subunit [cytoplasm] | several | - | - | -
YKL010C_importing_n: Importing YKL010C into n | YKL010C_peptide [cytoplasm] => YKL010C_peptide [nucleus] | several | - | - | -
YKL010C_subunit_export_n: export YKL010C subunit from n | YKL010C_subunit [nucleus] => YKL010C_subunit [cytoplasm] | several | - | - | -
YKL014C_importing_n: Importing YKL014C into n | YKL014C_peptide [cytoplasm] => YKL014C_peptide [nucleus] | several | - | - | -
YKL014C_subunit_export_n: export YKL014C subunit from n | YKL014C_subunit [nucleus] => YKL014C_subunit [cytoplasm] | several | - | - | -
YKL021C_importing_n: Importing YKL021C into n | YKL021C_peptide [cytoplasm] => YKL021C_peptide [nucleus] | several | - | - | -
YKL021C_subunit_export_n: export YKL021C subunit from n | YKL021C_subunit [nucleus] => YKL021C_subunit [cytoplasm] | several | - | - | -
YKL078W_importing_n: Importing YKL078W into n | YKL078W_peptide [cytoplasm] => YKL078W_peptide [nucleus] | several | - | - | -
YKL078W_subunit_export_n: export YKL078W subunit from n | YKL078W_subunit [nucleus] => YKL078W_subunit [cytoplasm] | several | - | - | -
YKL082C_importing_n: Importing YKL082C into n | YKL082C_peptide [cytoplasm] => YKL082C_peptide [nucleus] | several | - | - | -
YKL082C_subunit_export_n: export YKL082C subunit from n | YKL082C_subunit [nucleus] => YKL082C_subunit [cytoplasm] | several | - | - | -
YKL099C_importing_n: Importing YKL099C into n | YKL099C_peptide [cytoplasm] => YKL099C_peptide [nucleus] | several | - | - | -
YKL099C_subunit_export_n: export YKL099C subunit from n | YKL099C_subunit [nucleus] => YKL099C_subunit [cytoplasm] | several | - | - | -
YKL172W_importing_n: Importing YKL172W into n | YKL172W_peptide [cytoplasm] => YKL172W_peptide [nucleus] | several | - | - | -
YKL172W_subunit_export_n: export YKL172W subunit from n | YKL172W_subunit [nucleus] => YKL172W_subunit [cytoplasm] | several | - | - | -
YKL186C_importing_n: Importing YKL186C into n | YKL186C_peptide [cytoplasm] => YKL186C_peptide [nucleus] | several | - | - | -
YKL186C_subunit_export_n: export YKL186C subunit from n | YKL186C_subunit [nucleus] => YKL186C_subunit [cytoplasm] | several | - | - | -
YKR024C_importing_n: Importing YKR024C into n | YKR024C_peptide [cytoplasm] => YKR024C_peptide [nucleus] | several | - | - | -
YKR024C_subunit_export_n: export YKR024C subunit from n | YKR024C_subunit [nucleus] => YKR024C_subunit [cytoplasm] | several | - | - | -
YKR060W_importing_n: Importing YKR060W into n | YKR060W_peptide [cytoplasm] => YKR060W_peptide [nucleus] | several | - | - | -
YKR060W_subunit_export_n: export YKR060W subunit from n | YKR060W_subunit [nucleus] => YKR060W_subunit [cytoplasm] | several | - | - | -
YKR081C_importing_n: Importing YKR081C into n | YKR081C_peptide [cytoplasm] => YKR081C_peptide [nucleus] | several | - | - | -
YKR081C_subunit_export_n: export YKR081C subunit from n | YKR081C_subunit [nucleus] => YKR081C_subunit [cytoplasm] | several | - | - | -
YKR094C_importing_n: Importing YKR094C into n | YKR094C_peptide [cytoplasm] => YKR094C_peptide [nucleus] | several | - | - | -
YKR094C_subunit_export_n: export YKR094C subunit from n | YKR094C_subunit [nucleus] => YKR094C_subunit [cytoplasm] | several | - | - | -
YLL008W_importing_n: Importing YLL008W into n | YLL008W_peptide [cytoplasm] => YLL008W_peptide [nucleus] | several | - | - | -
YLL008W_subunit_export_n: export YLL008W subunit from n | YLL008W_subunit [nucleus] => YLL008W_subunit [cytoplasm] | several | - | - | -
YLL011W_importing_n: Importing YLL011W into n | YLL011W_peptide [cytoplasm] => YLL011W_peptide [nucleus] | several | - | - | -
YLL011W_subunit_export_n: export YLL011W subunit from n | YLL011W_subunit [nucleus] => YLL011W_subunit [cytoplasm] | several | - | - | -
YLL024C_Post_translation_PSTA_sec_BIP_NEFS_complex | 16 H2O [cytoplasm] + 16 ATP [cytoplasm] + YLL024C_translocate_3 [cytoplasm] => 16 H+ [cytoplasm] + 16 phosphate [cytoplasm] + 16 ADP [cytoplasm] + YLL024C [endoplasmic reticulum] | several | - | - | -
YLL024C_ERADL_sec_Sbh1p_Sss1p_Ssh1p_Cdc48p_Ubx2p_Ufd1p_Npl4p_complex: YLL024C_Survaliancecplx formation of misfoled protein_Yos9p_Hrd1p_Hrd3p | 8 Ubiquitin_for_Transfer [cytoplasm] + YLL024C_misf_G5 [endoplasmic reticulum] => 8 Ubiquitin [cytoplasm] + YLL024C_misf_G6 [cytoplasm] | several | - | - | -
YLL024C_COPII_ERGL_sec_Sec13p_Sec31p_Sec16p_Sed4p_Sec5p_Sec17p_complex: YLL024C_COPII_common_ERGLA_Sec12p_Sar1p_Sec23p_Sec24p_Erv29p COPII formation | YLL024C_COP_coated [endoplasmic reticulum] => YLL024C_COP_coated [cytoplasm] | several | - | - | -
YLL024C_COPII_ERGL_sec_Ypt1p_Uso1p_bug1p_Bet3p_Bet5p_Trs20p_Trs23p_Trs31p_Trs33p_complex: YLL024C_COPII_common_ERGLA_Ypt1p_Uso1p_bug1p_Bet3p_Bet5p_Trs20p_Trs23p_Trs31p_Trs33p COPII fusion | H2O [cytoplasm] + GTP [cytoplasm] + YLL024C_COP_coated [cytoplasm] => H+ [cytoplasm] + phosphate [cytoplasm] + GDP [cytoplasm] + YLL024C [Golgi] | several | - | - | -
YLL024C_HDSVI_sec_Arf1p_Pep12p_Swa2p_Chc1p_Clc1p_Apl4p_Apl2p_Apm1p_Aps1p_complex: YLL024C mature HDSVI Arf1p Pep12p Swa2p Chc1p Clc1p Apl4p Apl2p Apm1p Aps1p | H2O [cytoplasm] + GTP [cytoplasm] + YLL024C_mature [Golgi] => H+ [cytoplasm] + phosphate [cytoplasm] + GDP [cytoplasm] + YLL024C_mature [cell envelope] | several | - | - | -
YLL024C_HDSVII_sec_Vps1p_Chc1p_Clc1p_complex: YLL024C mature HDSVII Vps1p Chc1p Clc1p | H2O [cytoplasm] + GTP [cytoplasm] + YLL024C_mature [cell envelope] => H+ [cytoplasm] + phosphate [cytoplasm] + GDP [cytoplasm] + YLL024C_folding [extracellular] | several | - | - | -
YLL034C_importing_n: Importing YLL034C into n | YLL034C_peptide [cytoplasm] => YLL034C_peptide [nucleus] | several | - | - | -
YLL034C_subunit_export_n: export YLL034C subunit from n | YLL034C_subunit [nucleus] => YLL034C_subunit [cytoplasm] | several | - | - | -
YLR002C_importing_n: Importing YLR002C into n | YLR002C_peptide [cytoplasm] => YLR002C_peptide [nucleus] | several | - | - | -
YLR002C_subunit_export_n: export YLR002C subunit from n | YLR002C_subunit [nucleus] => YLR002C_subunit [cytoplasm] | several | - | - | -
YLR059C_importing_m: Importing YLR059C into m | YLR059C_peptide [cytoplasm] => YLR059C_peptide [mitochondrion] | several | - | - | -
YLR059C_subunit_export_m: export YLR059C subunit from m | YLR059C_subunit [mitochondrion] => YLR059C_subunit [cytoplasm] | several | - | - | -
YLR068W_importing_n: Importing YLR068W into n | YLR068W_peptide [cytoplasm] => YLR068W_peptide [nucleus] | several | - | - | -
YLR068W_subunit_export_n: export YLR068W subunit from n | YLR068W_subunit [nucleus] => YLR068W_subunit [cytoplasm] | several | - | - | -
YLR106C_importing_n: Importing YLR106C into n | YLR106C_peptide [cytoplasm] => YLR106C_peptide [nucleus] | several | - | - | -
YLR106C_subunit_export_n: export YLR106C subunit from n | YLR106C_subunit [nucleus] => YLR106C_subunit [cytoplasm] | several | - | - | -
YLR129W_importing_n: Importing YLR129W into n | YLR129W_peptide [cytoplasm] => YLR129W_peptide [nucleus] | several | - | - | -
YLR129W_subunit_export_n: export YLR129W subunit from n | YLR129W_subunit [nucleus] => YLR129W_subunit [cytoplasm] | several | - | - | -
YLR167W_importing_n: Importing YLR167W into n | YLR167W_peptide [cytoplasm] => YLR167W_peptide [nucleus] | several | - | - | -
YLR167W_subunit_export_n: export YLR167W subunit from n | YLR167W_subunit [nucleus] => YLR167W_subunit [cytoplasm] | several | - | - | -
YLR175W_importing_n: Importing YLR175W into n | YLR175W_peptide [cytoplasm] => YLR175W_peptide [nucleus] | several | - | - | -
YLR175W_subunit_export_n: export YLR175W subunit from n | YLR175W_subunit [nucleus] => YLR175W_subunit [cytoplasm] | several | - | - | -
YLR186W_importing_n: Importing YLR186W into n | YLR186W_peptide [cytoplasm] => YLR186W_peptide [nucleus] | several | - | - | -
YLR186W_subunit_export_n: export YLR186W subunit from n | YLR186W_subunit [nucleus] => YLR186W_subunit [cytoplasm] | several | - | - | -
YLR197W_importing_n: Importing YLR197W into n | YLR197W_peptide [cytoplasm] => YLR197W_peptide [nucleus] | several | - | - | -
YLR197W_subunit_export_n: export YLR197W subunit from n | YLR197W_subunit [nucleus] => YLR197W_subunit [cytoplasm] | several | - | - | -
YLR221C_importing_n: Importing YLR221C into n | YLR221C_peptide [cytoplasm] => YLR221C_peptide [nucleus] | several | - | - | -
YLR221C_subunit_export_n: export YLR221C subunit from n | YLR221C_subunit [nucleus] => YLR221C_subunit [cytoplasm] | several | - | - | -
YLR222C_importing_n: Importing YLR222C into n | YLR222C_peptide [cytoplasm] => YLR222C_peptide [nucleus] | several | - | - | -
YLR222C_subunit_export_n: export YLR222C subunit from n | YLR222C_subunit [nucleus] => YLR222C_subunit [cytoplasm] | several | - | - | -
YLR276C_importing_n: Importing YLR276C into n | YLR276C_peptide [cytoplasm] => YLR276C_peptide [nucleus] | several | - | - | -
YLR276C_subunit_export_n: export YLR276C subunit from n | YLR276C_subunit [nucleus] => YLR276C_subunit [cytoplasm] | several | - | - | -
YLR336C_importing_n: Importing YLR336C into n | YLR336C_peptide [cytoplasm] => YLR336C_peptide [nucleus] | several | - | - | -
YLR336C_subunit_export_n: export YLR336C subunit from n | YLR336C_subunit [nucleus] => YLR336C_subunit [cytoplasm] | several | - | - | -
YLR409C_importing_n: Importing YLR409C into n | YLR409C_peptide [cytoplasm] => YLR409C_peptide [nucleus] | several | - | - | -
YLR409C_subunit_export_n: export YLR409C subunit from n | YLR409C_subunit [nucleus] => YLR409C_subunit [cytoplasm] | several | - | - | -
YLR430W_importing_n: Importing YLR430W into n | YLR430W_peptide [cytoplasm] => YLR430W_peptide [nucleus] | several | - | - | -
YLR430W_subunit_export_n: export YLR430W subunit from n | YLR430W_subunit [nucleus] => YLR430W_subunit [cytoplasm] | several | - | - | -
YLR449W_importing_n: Importing YLR449W into n | YLR449W_peptide [cytoplasm] => YLR449W_peptide [nucleus] | several | - | - | -
YLR449W_subunit_export_n: export YLR449W subunit from n | YLR449W_subunit [nucleus] => YLR449W_subunit [cytoplasm] | several | - | - | -
YML074C_importing_n: Importing YML074C into n | YML074C_peptide [cytoplasm] => YML074C_peptide [nucleus] | several | - | - | -
YML074C_subunit_export_n: export YML074C subunit from n | YML074C_subunit [nucleus] => YML074C_subunit [cytoplasm] | several | - | - | -
YML093W_importing_n: Importing YML093W into n | YML093W_peptide [cytoplasm] => YML093W_peptide [nucleus] | several | - | - | -
YML093W_subunit_export_n: export YML093W subunit from n | YML093W_subunit [nucleus] => YML093W_subunit [cytoplasm] | several | - | - | -
YMR049C_importing_n: Importing YMR049C into n | YMR049C_peptide [cytoplasm] => YMR049C_peptide [nucleus] | several | - | - | -
YMR049C_subunit_export_n: export YMR049C subunit from n | YMR049C_subunit [nucleus] => YMR049C_subunit [cytoplasm] | several | - | - | -
YMR093W_importing_n: Importing YMR093W into n | YMR093W_peptide [cytoplasm] => YMR093W_peptide [nucleus] | several | - | - | -
YMR093W_subunit_export_n: export YMR093W subunit from n | YMR093W_subunit [nucleus] => YMR093W_subunit [cytoplasm] | several | - | - | -
YMR128W_importing_n: Importing YMR128W into n | YMR128W_peptide [cytoplasm] => YMR128W_peptide [nucleus] | several | - | - | -
YMR128W_subunit_export_n: export YMR128W subunit from n | YMR128W_subunit [nucleus] => YMR128W_subunit [cytoplasm] | several | - | - | -
YMR229C_importing_n: Importing YMR229C into n | YMR229C_peptide [cytoplasm] => YMR229C_peptide [nucleus] | several | - | - | -
YMR229C_subunit_export_n: export YMR229C subunit from n | YMR229C_subunit [nucleus] => YMR229C_subunit [cytoplasm] | several | - | - | -
YMR290C_importing_n: Importing YMR290C into n | YMR290C_peptide [cytoplasm] => YMR290C_peptide [nucleus] | several | - | - | -
YMR290C_subunit_export_n: export YMR290C subunit from n | YMR290C_subunit [nucleus] => YMR290C_subunit [cytoplasm] | several | - | - | -
YNL002C_importing_n: Importing YNL002C into n | YNL002C_peptide [cytoplasm] => YNL002C_peptide [nucleus] | several | - | - | -
YNL002C_subunit_export_n: export YNL002C subunit from n | YNL002C_subunit [nucleus] => YNL002C_subunit [cytoplasm] | several | - | - | -
YNL061W_importing_n: Importing YNL061W into n | YNL061W_peptide [cytoplasm] => YNL061W_peptide [nucleus] | several | - | - | -
YNL061W_subunit_export_n: export YNL061W subunit from n | YNL061W_subunit [nucleus] => YNL061W_subunit [cytoplasm] | several | - | - | -
YNL075W_importing_n: Importing YNL075W into n | YNL075W_peptide [cytoplasm] => YNL075W_peptide [nucleus] | several | - | - | -
YNL075W_subunit_export_n: export YNL075W subunit from n | YNL075W_subunit [nucleus] => YNL075W_subunit [cytoplasm] | several | - | - | -
YNL182C_importing_n: Importing YNL182C into n | YNL182C_peptide [cytoplasm] => YNL182C_peptide [nucleus] | several | - | - | -
YNL182C_subunit_export_n: export YNL182C subunit from n | YNL182C_subunit [nucleus] => YNL182C_subunit [cytoplasm] | several | - | - | -
YNL227C_importing_n: Importing YNL227C into n | YNL227C_peptide [cytoplasm] => YNL227C_peptide [nucleus] | several | - | - | -
YNL227C_subunit_export_n: export YNL227C subunit from n | YNL227C_subunit [nucleus] => YNL227C_subunit [cytoplasm] | several | - | - | -
YNR038W_importing_n: Importing YNR038W into n | YNR038W_peptide [cytoplasm] => YNR038W_peptide [nucleus] | several | - | - | -
YNR038W_subunit_export_n: export YNR038W subunit from n | YNR038W_subunit [nucleus] => YNR038W_subunit [cytoplasm] | several | - | - | -
YNR053C_importing_n: Importing YNR053C into n | YNR053C_peptide [cytoplasm] => YNR053C_peptide [nucleus] | several | - | - | -
YNR053C_subunit_export_n: export YNR053C subunit from n | YNR053C_subunit [nucleus] => YNR053C_subunit [cytoplasm] | several | - | - | -
YNR054C_importing_n: Importing YNR054C into n | YNR054C_peptide [cytoplasm] => YNR054C_peptide [nucleus] | several | - | - | -
YNR054C_subunit_export_n: export YNR054C subunit from n | YNR054C_subunit [nucleus] => YNR054C_subunit [cytoplasm] | several | - | - | -
YOL010W_importing_n: Importing YOL010W into n | YOL010W_peptide [cytoplasm] => YOL010W_peptide [nucleus] | several | - | - | -
YOL010W_subunit_export_n: export YOL010W subunit from n | YOL010W_subunit [nucleus] => YOL010W_subunit [cytoplasm] | several | - | - | -
YOL041C_importing_n: Importing YOL041C into n | YOL041C_peptide [cytoplasm] => YOL041C_peptide [nucleus] | several | - | - | -
YOL041C_subunit_export_n: export YOL041C subunit from n | YOL041C_subunit [nucleus] => YOL041C_subunit [cytoplasm] | several | - | - | -
YOL077C_importing_n: Importing YOL077C into n | YOL077C_peptide [cytoplasm] => YOL077C_peptide [nucleus] | several | - | - | -
YOL077C_subunit_export_n: export YOL077C subunit from n | YOL077C_subunit [nucleus] => YOL077C_subunit [cytoplasm] | several | - | - | -
YOL144W_importing_n: Importing YOL144W into n | YOL144W_peptide [cytoplasm] => YOL144W_peptide [nucleus] | several | - | - | -
YOL144W_subunit_export_n: export YOL144W subunit from n | YOL144W_subunit [nucleus] => YOL144W_subunit [cytoplasm] | several | - | - | -
YOR004W_importing_m: Importing YOR004W into m | YOR004W_peptide [cytoplasm] => YOR004W_peptide [mitochondrion] | several | - | - | -
YOR004W_subunit_export_m: export YOR004W subunit from m | YOR004W_subunit [mitochondrion] => YOR004W_subunit [cytoplasm] | several | - | - | -
YOR048C_importing_n: Importing YOR048C into n | YOR048C_peptide [cytoplasm] => YOR048C_peptide [nucleus] | several | - | - | -
YOR048C_subunit_export_n: export YOR048C subunit from n | YOR048C_subunit [nucleus] => YOR048C_subunit [cytoplasm] | several | - | - | -
YOR078W_importing_n: Importing YOR078W into n | YOR078W_peptide [cytoplasm] => YOR078W_peptide [nucleus] | several | - | - | -
YOR078W_subunit_export_n: export YOR078W subunit from n | YOR078W_subunit [nucleus] => YOR078W_subunit [cytoplasm] | several | - | - | -
YOR206W_importing_n: Importing YOR206W into n | YOR206W_peptide [cytoplasm] => YOR206W_peptide [nucleus] | several | - | - | -
YOR206W_subunit_export_n: export YOR206W subunit from n | YOR206W_subunit [nucleus] => YOR206W_subunit [cytoplasm] | several | - | - | -
YOR272W_importing_n: Importing YOR272W into n | YOR272W_peptide [cytoplasm] => YOR272W_peptide [nucleus] | several | - | - | -
YOR272W_subunit_export_n: export YOR272W subunit from n | YOR272W_subunit [nucleus] => YOR272W_subunit [cytoplasm] | several | - | - | -
YOR287C_importing_n: Importing YOR287C into n | YOR287C_peptide [cytoplasm] => YOR287C_peptide [nucleus] | several | - | - | -
YOR287C_subunit_export_n: export YOR287C subunit from n | YOR287C_subunit [nucleus] => YOR287C_subunit [cytoplasm] | several | - | - | -
YOR294W_importing_n: Importing YOR294W into n | YOR294W_peptide [cytoplasm] => YOR294W_peptide [nucleus] | several | - | - | -
YOR294W_subunit_export_n: export YOR294W subunit from n | YOR294W_subunit [nucleus] => YOR294W_subunit [cytoplasm] | several | - | - | -
YOR310C_importing_n: Importing YOR310C into n | YOR310C_peptide [cytoplasm] => YOR310C_peptide [nucleus] | several | - | - | -
YOR310C_subunit_export_n: export YOR310C subunit from n | YOR310C_subunit [nucleus] => YOR310C_subunit [cytoplasm] | several | - | - | -
YPL043W_importing_n: Importing YPL043W into n | YPL043W_peptide [cytoplasm] => YPL043W_peptide [nucleus] | several | - | - | -
YPL043W_subunit_export_n: export YPL043W subunit from n | YPL043W_subunit [nucleus] => YPL043W_subunit [cytoplasm] | several | - | - | -
YPL093W_importing_n: Importing YPL093W into n | YPL093W_peptide [cytoplasm] => YPL093W_peptide [nucleus] | several | - | - | -
YPL093W_subunit_export_n: export YPL093W subunit from n | YPL093W_subunit [nucleus] => YPL093W_subunit [cytoplasm] | several | - | - | -
YPL126W_importing_n: Importing YPL126W into n | YPL126W_peptide [cytoplasm] => YPL126W_peptide [nucleus] | several | - | - | -
YPL126W_subunit_export_n: export YPL126W subunit from n | YPL126W_subunit [nucleus] => YPL126W_subunit [cytoplasm] | several | - | - | -
YPL146C_importing_n: Importing YPL146C into n | YPL146C_peptide [cytoplasm] => YPL146C_peptide [nucleus] | several | - | - | -
YPL146C_subunit_export_n: export YPL146C subunit from n | YPL146C_subunit [nucleus] => YPL146C_subunit [cytoplasm] | several | - | - | -
YPR112C_importing_n: Importing YPR112C into n | YPR112C_peptide [cytoplasm] => YPR112C_peptide [nucleus] | several | - | - | -
YPR112C_subunit_export_n: export YPR112C subunit from n | YPR112C_subunit [nucleus] => YPR112C_subunit [cytoplasm] | several | - | - | -
YPR137W_importing_n: Importing YPR137W into n | YPR137W_peptide [cytoplasm] => YPR137W_peptide [nucleus] | several | - | - | -
YPR137W_subunit_export_n: export YPR137W subunit from n | YPR137W_subunit [nucleus] => YPR137W_subunit [cytoplasm] | several | - | - | -
YPR143W_importing_n: Importing YPR143W into n | YPR143W_peptide [cytoplasm] => YPR143W_peptide [nucleus] | several | - | - | -
YPR143W_subunit_export_n: export YPR143W subunit from n | YPR143W_subunit [nucleus] => YPR143W_subunit [cytoplasm] | several | - | - | -
YPR144C_importing_n: Importing YPR144C into n | YPR144C_peptide [cytoplasm] => YPR144C_peptide [nucleus] | several | - | - | -
YPR144C_subunit_export_n: export YPR144C subunit from n | YPR144C_subunit [nucleus] => YPR144C_subunit [cytoplasm] | several | - | - | -
dummyER_co_translation_TC_sec_SPC_complex: dummyER Signal peptidase | H2O [cytoplasm] + dummyER_translocate_3 [cytoplasm] => dummyER [endoplasmic reticulum] + dummyER_sp [endoplasmic reticulum] | several | - | - | -
dummyER_export_sp_to_c: dummyER_export sp to cytosol | dummyER_sp [endoplasmic reticulum] => dummyER_sp [cytoplasm] | several | - | - | -
dummyER_GPIRII_sec_Bst1p_complex: dummyER_DSB_GPI_removes the acyl chain from the inositol_Bst1p | dummyER_DSB_GPI_G1 [endoplasmic reticulum] => 0.0197254 palmitate [endoplasmic reticulum membrane] + dummyER_DSB_GPI_G2 [endoplasmic reticulum] | several | - | - | -
dummyER_ERADL_sec_Sbh1p_Sss1p_Ssh1p_Cdc48p_Ubx2p_Ufd1p_Npl4p_complex: dummyER_DSB_GPI_G6_OG_M1_M9_Survaliancecplx formation of misfoled protein_Yos9p_Hrd1p_Hrd3p | 8 Ubiquitin_for_Transfer [cytoplasm] + dummyER_DSB_GPI_G6_OG_M1_M9_misf_G5 [endoplasmic reticulum] => 8 Ubiquitin [cytoplasm] + dummyER_DSB_GPI_G6_OG_M1_M9_misf_G6 [cytoplasm] | several | - | - | -
dummyER_ERAD7A_sec_Dsk2p_Rad23p_Png1p_Uba1p_complex: dummyER DSB GPI G6 OG M1 M9 ERAD sec Dsk2p Rad23p Png1p Uba1p complex | dummyER_DSB_GPI_G6_OG_M1_M9_misf_G6 [cytoplasm] => 0.385943 N-acetyl-alpha-D-glucosamine 1-phosphate [cytoplasm] + 1.44076 D-mannose [endoplasmic reticulum] + dummyER_misfolding [cytoplasm] | several | - | - | -
dummyER_COPII_ERGL_sec_Sec13p_Sec31p_Sec16p_Sed4p_Sec5p_Sec17p_complex: dummyER_DSB_GPI_G6_OG_M1_M8_COPII_GPI_ERGLB_Sec13p_Sec31p_Sec16p_Sed4p_Sec5p_Sec17p COPII formation | dummyER_DSB_GPI_G6_OG_M1_M8_GPI_G1_COP [endoplasmic reticulum] => dummyER_DSB_GPI_G6_OG_M1_M8_GPI_G2_COP [cytoplasm] | several | - | - | -
dummyER_COPII_ERGL_sec_Ypt1p_Uso1p_bug1p_Bet3p_Bet5p_Trs20p_Trs23p_Trs31p_Trs33p_complex: dummyER_DSB_GPI_G6_OG_M1_M8_COPII_GPI_ERGLB_Ypt1p_Uso1p_bug1p_Bet3p_Bet5p_Trs20p_Trs23p_Trs31p_Trs33p COPII fusion | H2O [cytoplasm] + GTP [cytoplasm] + dummyER_DSB_GPI_G6_OG_M1_M8_GPI_G2_COP [cytoplasm] => H+ [cytoplasm] + phosphate [cytoplasm] + GDP [cytoplasm] + dummyER_DSB_GPI_G6_OG_M1_M8 [Golgi] | several | - | - | -
dummyER_transportFromGolgiToOthercompartment: dummyER DSB GPI G6 OG M1 M8 GNG G4 GOG G2 mature transportFromGolgiToOthercompartment | dummyER_DSB_GPI_G6_OG_M1_M8_GNG_G4_GOG_G2_mature [Golgi] => dummyER_folding [cytoplasm] | several | - | - | -
Humantransferin_co_translation_TC_sec_SPC_complex: Humantransferin Signal peptidase | H2O [cytoplasm] + Humantransferin_translocate_3 [cytoplasm] => Humantransferin [endoplasmic reticulum] + Humantransferin_sp [endoplasmic reticulum] | several | - | - | -
Humantransferin_export_sp_to_c: Humantransferin_export sp to cytosol | Humantransferin_sp [endoplasmic reticulum] => Humantransferin_sp [cytoplasm] | several | - | - | -
Humantransferin_ERADL_sec_Sbh1p_Sss1p_Ssh1p_Cdc48p_Ubx2p_Ufd1p_Npl4p_complex: Humantransferin_DSB_OG_M1_Survaliancecplx formation of misfoled protein_Yos9p_Hrd1p_Hrd3p | 8 Ubiquitin_for_Transfer [cytoplasm] + Humantransferin_DSB_OG_M1_misf_G5 [endoplasmic reticulum] => 8 Ubiquitin [cytoplasm] + Humantransferin_DSB_OG_M1_misf_G6 [cytoplasm] | several | - | - | -
Humantransferin_ERAD7B_sec_Dsk2p_Rad23p_Png1p_Uba1p_complex: Humantransferin DSB OG M1 ERAD sec Dsk2p Rad23p Png1p Uba1p complex | Humantransferin_DSB_OG_M1_misf_G6 [cytoplasm] => D-mannose [endoplasmic reticulum] + Humantransferin_misfolding [cytoplasm] | several | - | - | -
Humantransferin_COPII_ERGL_sec_Sec13p_Sec31p_Sec16p_Sed4p_Sec5p_Sec17p_complex: Humantransferin_DSB_OG_M1_COPII_common_ERGLA_Sec12p_Sar1p_Sec23p_Sec24p_Erv29p COPII formation | Humantransferin_DSB_OG_M1_COP_coated [endoplasmic reticulum] => Humantransferin_DSB_OG_M1_COP_coated [cytoplasm] | several | - | - | -
Humantransferin_COPII_ERGL_sec_Ypt1p_Uso1p_bug1p_Bet3p_Bet5p_Trs20p_Trs23p_Trs31p_Trs33p_complex: Humantransferin_DSB_OG_M1_COPII_common_ERGLA_Ypt1p_Uso1p_bug1p_Bet3p_Bet5p_Trs20p_Trs23p_Trs31p_Trs33p COPII fusion | H2O [cytoplasm] + GTP [cytoplasm] + Humantransferin_DSB_OG_M1_COP_coated [cytoplasm] => H+ [cytoplasm] + phosphate [cytoplasm] + GDP [cytoplasm] + Humantransferin_DSB_OG_M1 [Golgi] | several | - | - | -
Humantransferin_HDSVI_sec_Arf1p_Pep12p_Swa2p_Chc1p_Clc1p_Apl4p_Apl2p_Apm1p_Aps1p_complex: Humantransferin DSB OG M1 GOG G2 mature HDSVI Arf1p Pep12p Swa2p Chc1p Clc1p Apl4p Apl2p Apm1p Aps1p | H2O [cytoplasm] + GTP [cytoplasm] + Humantransferin_DSB_OG_M1_GOG_G2_mature [Golgi] => H+ [cytoplasm] + phosphate [cytoplasm] + GDP [cytoplasm] + Humantransferin_DSB_OG_M1_GOG_G2_mature [cell envelope] | several | - | - | -
Humantransferin_HDSVII_sec_Vps1p_Chc1p_Clc1p_complex: Humantransferin DSB OG M1 GOG G2 mature HDSVII Vps1p Chc1p Clc1p | H2O [cytoplasm] + GTP [cytoplasm] + Humantransferin_DSB_OG_M1_GOG_G2_mature [cell envelope] => H+ [cytoplasm] + phosphate [cytoplasm] + GDP [cytoplasm] + Humantransferin_folding [extracellular] | several | - | - | -
r_0331: deoxyhypusine synthase, cytosolic/mitochondrial | H2O [cytoplasm] + spermidine [cytoplasm] + ubiquinone-6 [mitochondrion] => 4-aminobutanal [cytoplasm] + trimethylenediamine [cytoplasm] + ubiquinol-6 [mitochondrion] | several | - | DYS1 | -
r_1607: 4-aminobutanal transport | 4-aminobutanal [cytoplasm] <=> 4-aminobutanal [mitochondrion] | several | - | - | -
r_0361: dolichyl-phosphate D-mannosyltransferase | GDP-alpha-D-mannose [cytoplasm] + dolichyl phosphate [cytoplasm] => GDP [cytoplasm] + dolichyl D-mannosyl phosphate [endoplasmic reticulum] | several | - | DPM1 | -
r_4681: MPD FLippase | dolichyl D-mannosyl phosphate [endoplasmic reticulum] => dolichyl D-mannosyl phosphate [cytoplasm] | several | - | RFT1 | -
r_1104_fwd: 8-Amino-7-oxononanoate transport | H+ [extracellular] + 8-amino-7-oxononanoate [extracellular] => H+ [cytoplasm] + 8-amino-7-oxononanoate [cytoplasm] | several | - | BIO5 | -
r_1104_rvs: 8-Amino-7-oxononanoate transport | H+ [cytoplasm] + 8-amino-7-oxononanoate [cytoplasm] => H+ [extracellular] + 8-amino-7-oxononanoate [extracellular] | several | - | BIO5 | -
r_1125: choline transport | H+ [extracellular] + choline [extracellular] => H+ [cytoplasm] + choline [cytoplasm] | several | - | HNM1 | -
r_1684_1_rvs: choline transport | choline [cytoplasm] => choline [cell envelope] | several | - | HNM1 | -
r_1684_1_fwd: choline transport | choline [cell envelope] => choline [cytoplasm] | several | - | HNM1 | -
r_1684_2_rvs: choline transport | choline [cytoplasm] => choline [cell envelope] | several | - | PNS1 | -
r_1684_2_fwd: choline transport | choline [cell envelope] => choline [cytoplasm] | several | - | PNS1 | -
r_4332_fwd: Protein PNS1 (pH nine-sensitive protein 1) | choline [cytoplasm] => choline [extracellular] | several | - | PNS1 | -
r_4332_rvs: Protein PNS1 (pH nine-sensitive protein 1) | choline [extracellular] => choline [cytoplasm] | several | - | PNS1 | -
r_1130: CTP transport | H+ [cytoplasm] + CTP [cytoplasm] + CMP [mitochondrion] => H+ [mitochondrion] + CMP [cytoplasm] + CTP [mitochondrion] | several | - | RIM2 | -
r_3960_fwd: CTP transport, mitochondrion-mitochondrial membrane | CTP [mitochondrion] => CTP [mitochondrial membrane] | several | - | RIM2 | -
r_3960_rvs: CTP transport, mitochondrion-mitochondrial membrane | CTP [mitochondrial membrane] => CTP [mitochondrion] | several | - | RIM2 | -
r_1131: CTP/CMP antiport | 2 H+ [cytoplasm] + CTP [cytoplasm] + CMP [mitochondrion] => 2 H+ [mitochondrion] + CMP [cytoplasm] + CTP [mitochondrion] | several | - | RIM2 | -
r_1136_fwd: D-lactate transport | H+ [extracellular] + (R)-lactate [extracellular] => (R)-lactate [cytoplasm] + H+ [cytoplasm] | several | - | JEN1 | -
r_1136_rvs: D-lactate transport | (R)-lactate [cytoplasm] + H+ [cytoplasm] => H+ [extracellular] + (R)-lactate [extracellular] | several | - | JEN1 | -
r_1137: D-lactate transport | (R)-lactate [cytoplasm] + H+ [cytoplasm] => (R)-lactate [mitochondrion] + H+ [mitochondrion] | several | - | - | - Closed in the default model.
r_1146_1_fwd: episterol transport | episterol [extracellular] => episterol [cytoplasm] | several | - | PDR11 | -
r_1146_1_rvs: episterol transport | episterol [cytoplasm] => episterol [extracellular] | several | - | PDR11 | -
r_1146_2_fwd: episterol transport | episterol [extracellular] => episterol [cytoplasm] | several | - | AUS1 | -
r_1146_2_rvs: episterol transport | episterol [cytoplasm] => episterol [extracellular] | several | - | AUS1 | -